One subsystem of Pseudomonas_E_yamanorum_MAG_02_testmultiplegenomes (TheMEMOLab/SalmonMicrobialGenomeAtlas_SMGA), a genome-scale metabolic model of an organism or community that the file does not name: 5 reactions and 9 genes.
The model file names no subsystems; reactions are grouped by the subsystem or pathway that their identifiers have in BiGG, VMH, KEGG or MetaCyc, so a group may be only a fragment of its pathway.

1. carbonate hydro lyase carbon dioxide forming, EC 4.2.1.1
   H+ + Bicarbonate <=> H2O + CO2  (cytosol)
   Genes: Pseudomonas_E_yamanorum_MAG_02__testmultiplegenomes.RAST.CDS.3964 or Pseudomonas_E_yamanorum_MAG_02__testmultiplegenomes.RAST.CDS.2319 or Pseudomonas_E_yamanorum_MAG_02__testmultiplegenomes.RAST.CDS.5047

2. NIRBD RXNc, EC 1.6.6.-, 1.7.1.15, 1.7.1.4
   5 H+ + 3 NADH + Nitrite => 2 H2O + Ammonium + 3 NAD+  (cytosol)
   Genes: (Pseudomonas_E_yamanorum_MAG_02__testmultiplegenomes.RAST.CDS.340 or Pseudomonas_E_yamanorum_MAG_02__testmultiplegenomes.RAST.CDS.334) and Pseudomonas_E_yamanorum_MAG_02__testmultiplegenomes.RAST.CDS.338 and Pseudomonas_E_yamanorum_MAG_02__testmultiplegenomes.RAST.CDS.339

3. Nitrite reductase NADPH, EC 1.7.1.4
   5 H+ + 3 NADPH + Nitrite => 2 H2O + Ammonium + 3 NADP+  (cytosol)
   Genes: Pseudomonas_E_yamanorum_MAG_02__testmultiplegenomes.RAST.CDS.339 or (Pseudomonas_E_yamanorum_MAG_02__testmultiplegenomes.RAST.CDS.340 or Pseudomonas_E_yamanorum_MAG_02__testmultiplegenomes.RAST.CDS.334)

4. Cyanate C N lyase, EC 4.2.1.104
   H+ + Bicarbonate + Cyanate <=> CO2 + cbmt  (cytosol)
   Genes: Pseudomonas_E_yamanorum_MAG_02__testmultiplegenomes.RAST.CDS.1344 or Pseudomonas_E_yamanorum_MAG_02__testmultiplegenomes.RAST.CDS.3963

5. carbamate hydro lyase, EC 3.5.1.110, 4.2.1.104
   2 H+ + cbmt => CO2 + Ammonium  (cytosol)
   Genes: unknown gene

Subsystem: Nitrogen metabolism